One subsystem of miBC2022_Adlercreutzia_murintestinalis_DSM112345-draft (thh32/MiMiC2), a genome-scale metabolic model of an organism or community that the file does not name: 3 reactions and 2 genes.

1. L-glutamine:D-fructose-6-phosphate isomerase (deaminating), EC 2.6.1.16, 5.3.1.19
   L-Glutamine + D-fructose-6-phosphate <-> L-Glutamate + D-Glucosamine phosphate  (cytosol)
   Genes: NODE_3_length_125687_cov_15.087445_76749_78602
   KEGG R00768; MetaNetX MNXR106675

2. L-glutamine:D-fructose-6-phosphate isomerase (deaminating), EC 2.6.1.16, 5.3.1.19
   L-Glutamine + 6-O-phosphonato-beta-D-fructofuranose <-> L-Glutamate + D-Glucosamine phosphate  (cytosol)
   Genes: NODE_3_length_125687_cov_15.087445_76749_78602

3. D-Glucosamine 1-phosphate 1,6-phosphomutase, EC 5.4.2.10
   D-Glucosamine1-phosphate <-> D-Glucosamine phosphate  (cytosol)
   Genes: NODE_8_length_92027_cov_14.737673_45792_44467
   KEGG R02060; MetaNetX MNXR102526

Genes: NODE_3_length_125687_cov_15.087445_76749_78602, NODE_8_length_92027_cov_14.737673_45792_44467

Subsystem: CMP-legionaminate biosynthesis I